One subsystem of modelKMX_hLF (edkerk/pcSecYeastSpecies), a genome-scale metabolic model of an organism or community that the file does not name: 21476 reactions and 269 genes (part 32 of 103).
The model file names no subsystems; reactions are grouped by the subsystem or pathway that their identifiers have in BiGG, VMH, KEGG or MetaCyc, so a group may be only a fragment of its pathway.

reaction | equation | compartment | EC | gene rule | PMID
KLMA 80005 M9 cycle accumulation sec acc kar2p complex | 110 H2O[endoplasmic reticulum] + 110 ATP [endoplasmic reticulum] + KLMA_80005_M9_misf2 [endoplasmic reticulum] => 110 H+[endoplasmic reticulum] + 110 phosphate [endoplasmic reticulum] + 110 ADP [endoplasmic reticulum] + KLMA_80005_M9_misfolding_acc [endoplasmic reticulum] | several | - | - | -
KLMA 80006 ERAD misfold sec Kar2p complex | 14 H2O[endoplasmic reticulum] + 14 ATP [endoplasmic reticulum] + KLMA_80006 [endoplasmic reticulum] => 14 H+[endoplasmic reticulum] + 14 phosphate [endoplasmic reticulum] + 14 ADP [endoplasmic reticulum] + KLMA_80006_misf [endoplasmic reticulum] | several | - | - | -
KLMA 80006 cycle accumulation sec acc kar2p complex | 140 H2O[endoplasmic reticulum] + 140 ATP [endoplasmic reticulum] + KLMA_80006_misf2 [endoplasmic reticulum] => 140 H+[endoplasmic reticulum] + 140 phosphate [endoplasmic reticulum] + 140 ADP [endoplasmic reticulum] + KLMA_80006_misfolding_acc [endoplasmic reticulum] | several | - | - | -
KLMA_80006_COPII_TransM_ERGL1B_sec_Sec12p_Sar1p_Sec23p_Sec24p_Bet1p_Bos1p_complex Pre budding complex forming for soluble proteins | H2O[endoplasmic reticulum] + GTP [endoplasmic reticulum] + KLMA_80006 [endoplasmic reticulum] => H+[endoplasmic reticulum] + GDP [endoplasmic reticulum] + phosphate [endoplasmic reticulum] + KLMA_80006_COP_coated [endoplasmic reticulum] | several | - | - | -
KLMA_80006_COPII_common_ERGLA_Sec12p_Sar1p_Sec23p_Sec24p_Erv29p COPII formation | KLMA_80006_COP_coated [endoplasmic reticulum] => KLMA 80006 COP coated [cytoplasm] | several | - | - | -
KLMA_80006_COPII_common_ERGLA_Ypt1p_Uso1p_bug1p_Bet3p_Bet5p_Trs20p_Trs23p_Trs31p_Trs33p COPII fusion | H2O [cytoplasm] + GTP [cytoplasm] + KLMA 80006 COP coated [cytoplasm] => H+ [cytoplasm] + phosphate [cytoplasm] + GDP [cytoplasm] + KLMA_80006[Golgi] [Golgi] | several | - | - | -
KLMA 80007 ERAD misfold sec Kar2p complex | 14 H2O[endoplasmic reticulum] + 14 ATP [endoplasmic reticulum] + KLMA_80007 [endoplasmic reticulum] => 14 H+[endoplasmic reticulum] + 14 phosphate [endoplasmic reticulum] + 14 ADP [endoplasmic reticulum] + KLMA_80007_misf [endoplasmic reticulum] | several | - | - | -
KLMA 80007 cycle accumulation sec acc kar2p complex | 140 H2O[endoplasmic reticulum] + 140 ATP [endoplasmic reticulum] + KLMA_80007_misf2 [endoplasmic reticulum] => 140 H+[endoplasmic reticulum] + 140 phosphate [endoplasmic reticulum] + 140 ADP [endoplasmic reticulum] + KLMA_80007_misfolding_acc [endoplasmic reticulum] | several | - | - | -
KLMA_80007_COPII_TransM_ERGL1B_sec_Sec12p_Sar1p_Sec23p_Sec24p_Bet1p_Bos1p_complex Pre budding complex forming for soluble proteins | H2O[endoplasmic reticulum] + GTP [endoplasmic reticulum] + KLMA_80007 [endoplasmic reticulum] => H+[endoplasmic reticulum] + GDP [endoplasmic reticulum] + phosphate [endoplasmic reticulum] + KLMA_80007_COP_coated [endoplasmic reticulum] | several | - | - | -
KLMA_80007_COPII_common_ERGLA_Sec12p_Sar1p_Sec23p_Sec24p_Erv29p COPII formation | KLMA_80007_COP_coated [endoplasmic reticulum] => KLMA 80007 COP coated [cytoplasm] | several | - | - | -
KLMA_80007_COPII_common_ERGLA_Ypt1p_Uso1p_bug1p_Bet3p_Bet5p_Trs20p_Trs23p_Trs31p_Trs33p COPII fusion | H2O [cytoplasm] + GTP [cytoplasm] + KLMA 80007 COP coated [cytoplasm] => H+ [cytoplasm] + phosphate [cytoplasm] + GDP [cytoplasm] + KLMA_80007[Golgi] [Golgi] | several | - | - | -
KLMA_80015_ERNG_FLI_NG_Cwh41p_complex ER Glycan trimming I | 3 H2O[endoplasmic reticulum] + KLMA_80015_G3M9 [endoplasmic reticulum] => 3 D-glucose[endoplasmic reticulum] + KLMA_80015_G2M9 [endoplasmic reticulum] | several | - | - | -
KLMA_80015_ERNG_FLII_NG_Rot2p_complex ER Glycan trimming II | 3 H2O[endoplasmic reticulum] + KLMA_80015_G2M9 [endoplasmic reticulum] => 3 D-glucose[endoplasmic reticulum] + KLMA_80015_G1M9 [endoplasmic reticulum] | several | - | - | -
KLMA_80015_ERNG_FLIII_NG_Rot2p_complex ER Glycan trimming III | 3 H2O[endoplasmic reticulum] + KLMA_80015_G1M9 [endoplasmic reticulum] => 3 D-glucose[endoplasmic reticulum] + KLMA_80015_M9 [endoplasmic reticulum] | several | - | - | -
KLMA_80015_ERNG_FLIV_NG_Mns1p_complex ER demanosylation I | 3 H2O[endoplasmic reticulum] + KLMA_80015_M9 [endoplasmic reticulum] => 3 D-mannose [endoplasmic reticulum] + KLMA_80015_M8 [endoplasmic reticulum] | several | - | - | -
KLMA_80015_M8_COPII_TransM_ERGL1B_sec_Sec12p_Sar1p_Sec23p_Sec24p_Bet1p_Bos1p_complex Pre budding complex forming for soluble proteins | H2O[endoplasmic reticulum] + GTP [endoplasmic reticulum] + KLMA_80015_M8 [endoplasmic reticulum] => H+[endoplasmic reticulum] + GDP [endoplasmic reticulum] + phosphate [endoplasmic reticulum] + KLMA_80015_M8_COP_coated [endoplasmic reticulum] | several | - | - | -
KLMA_80015_M8_COPII_common_ERGLA_Sec12p_Sar1p_Sec23p_Sec24p_Erv29p COPII formation | KLMA_80015_M8_COP_coated [endoplasmic reticulum] => KLMA 80015 M8 COP coated [cytoplasm] | several | - | - | -
KLMA_80015_M8_COPII_common_ERGLA_Ypt1p_Uso1p_bug1p_Bet3p_Bet5p_Trs20p_Trs23p_Trs31p_Trs33p COPII fusion | H2O [cytoplasm] + GTP [cytoplasm] + KLMA 80015 M8 COP coated [cytoplasm] => H+ [cytoplasm] + phosphate [cytoplasm] + GDP [cytoplasm] + KLMA 80015 M8[Golgi] [Golgi] | several | - | - | -
KLMA 80015 M9 ERAD misfold sec Kar2p complex | 15 H2O[endoplasmic reticulum] + 15 ATP [endoplasmic reticulum] + KLMA_80015_M9 [endoplasmic reticulum] => 15 H+[endoplasmic reticulum] + 15 phosphate [endoplasmic reticulum] + 15 ADP [endoplasmic reticulum] + KLMA_80015_M9_misf [endoplasmic reticulum] | several | - | - | -
KLMA_80015_M9_ER demanosylation_s_ERAD3A_sec_Mns1p_complex | 3 H2O[endoplasmic reticulum] + KLMA_80015_M9_misf_G1 [endoplasmic reticulum] => 3 D-mannose [endoplasmic reticulum] + KLMA_80015_M9_misf_G2 [endoplasmic reticulum] | several | - | - | -
KLMA_80015_M9_ERNG_FL_NG_Htm1p_Pdi1P complex ER demanosylation | 3 H2O[endoplasmic reticulum] + KLMA_80015_M9_misf_G2 [endoplasmic reticulum] => 3 D-mannose [endoplasmic reticulum] + KLMA_80015_M9_misf_G3 [endoplasmic reticulum] | several | - | - | -
KLMA 80015 M9 cycle accumulation sec acc kar2p complex | 150 H2O[endoplasmic reticulum] + 150 ATP [endoplasmic reticulum] + KLMA_80015_M9_misf2 [endoplasmic reticulum] => 150 H+[endoplasmic reticulum] + 150 phosphate [endoplasmic reticulum] + 150 ADP [endoplasmic reticulum] + KLMA_80015_M9_misfolding_acc [endoplasmic reticulum] | several | - | - | -
KLMA 80021 ERAD misfold sec Kar2p complex | 20 H2O[endoplasmic reticulum] + 20 ATP [endoplasmic reticulum] + KLMA_80021 [endoplasmic reticulum] => 20 H+[endoplasmic reticulum] + 20 phosphate [endoplasmic reticulum] + 20 ADP [endoplasmic reticulum] + KLMA_80021_misf [endoplasmic reticulum] | several | - | - | -
KLMA_60281_GPI_the luminal part of the protein is attached to a GPI anchor via a phosphoethanolaminethe luminal part of the protein is attached to a GPI anchor via a phosphoethanolamine_GPIR_complex | 6-O-2-O-((2-aminoethyl)phosphoryl)-alpha-D-mannosyl-(1-2)-{alpha-D-mannosyl-2-O-((2-aminoethyl)phosphoryl)-(1-2)-alpha-D-mannosyl-(1-6)-2-O-((2-aminoethyl)phosphoryl)-alpha-D-mannosyl-(1-4)-alpha-D-glucosaminyl}-O-acyl-1-phosphatidyl-1D-myo-inositol [endoplasmic reticulum] + KLMA_60281 [endoplasmic reticulum] => H2O[endoplasmic reticulum] + KLMA_60281_GPI_G1 [endoplasmic reticulum] | several | - | - | -
KLMA_60281_GPI_removes the acyl chain from the inositol_Bst1p | KLMA_60281_GPI_G1 [endoplasmic reticulum] => palmitate [endoplasmic reticulum membrane] + KLMA_60281_GPI_G2 [endoplasmic reticulum] | several | - | - | -
KLMA 80021 cycle accumulation sec acc kar2p complex | 200 H2O[endoplasmic reticulum] + 200 ATP [endoplasmic reticulum] + KLMA_80021_misf2 [endoplasmic reticulum] => 200 H+[endoplasmic reticulum] + 200 phosphate [endoplasmic reticulum] + 200 ADP [endoplasmic reticulum] + KLMA_80021_misfolding_acc [endoplasmic reticulum] | several | - | - | -
KLMA_80021_COPII_TransM_ERGL1B_sec_Sec12p_Sar1p_Sec23p_Sec24p_Bet1p_Bos1p_complex Pre budding complex forming for soluble proteins | H2O[endoplasmic reticulum] + GTP [endoplasmic reticulum] + KLMA_80021 [endoplasmic reticulum] => H+[endoplasmic reticulum] + GDP [endoplasmic reticulum] + phosphate [endoplasmic reticulum] + KLMA_80021_COP_coated [endoplasmic reticulum] | several | - | - | -
KLMA_80021_COPII_common_ERGLA_Sec12p_Sar1p_Sec23p_Sec24p_Erv29p COPII formation | KLMA_80021_COP_coated [endoplasmic reticulum] => KLMA 80021 COP coated [cytoplasm] | several | - | - | -
KLMA_80021_COPII_common_ERGLA_Ypt1p_Uso1p_bug1p_Bet3p_Bet5p_Trs20p_Trs23p_Trs31p_Trs33p COPII fusion | H2O [cytoplasm] + GTP [cytoplasm] + KLMA 80021 COP coated [cytoplasm] => H+ [cytoplasm] + phosphate [cytoplasm] + GDP [cytoplasm] + KLMA_80021[Golgi] [Golgi] | several | - | - | -
KLMA_80037_OG_M1_ERNG_FLI_NG_Cwh41p_complex ER Glycan trimming I | 5 H2O[endoplasmic reticulum] + KLMA_80037_OG_M1_G3M9 [endoplasmic reticulum] => 5 D-glucose[endoplasmic reticulum] + KLMA_80037_OG_M1_G2M9 [endoplasmic reticulum] | several | - | - | -
KLMA_80037_OG_M1_ERNG_FLII_NG_Rot2p_complex ER Glycan trimming II | 5 H2O[endoplasmic reticulum] + KLMA_80037_OG_M1_G2M9 [endoplasmic reticulum] => 5 D-glucose[endoplasmic reticulum] + KLMA_80037_OG_M1_G1M9 [endoplasmic reticulum] | several | - | - | -
KLMA_80037_OG_M1_ERNG_FLIII_NG_Rot2p_complex ER Glycan trimming III | 5 H2O[endoplasmic reticulum] + KLMA_80037_OG_M1_G1M9 [endoplasmic reticulum] => 5 D-glucose[endoplasmic reticulum] + KLMA_80037_OG_M1_M9 [endoplasmic reticulum] | several | - | - | -
KLMA_80037_OG_M1_ERNG_FLIV_NG_Mns1p_complex ER demanosylation I | 5 H2O[endoplasmic reticulum] + KLMA_80037_OG_M1_M9 [endoplasmic reticulum] => 5 D-mannose [endoplasmic reticulum] + KLMA_80037_OG_M1_M8 [endoplasmic reticulum] | several | - | - | -
KLMA_80037_OG_M1_M8_COPII_TransM_ERGL1B_sec_Sec12p_Sar1p_Sec23p_Sec24p_Bet1p_Bos1p_complex Pre budding complex forming for soluble proteins | H2O[endoplasmic reticulum] + GTP [endoplasmic reticulum] + KLMA_80037_OG_M1_M8 [endoplasmic reticulum] => H+[endoplasmic reticulum] + GDP [endoplasmic reticulum] + phosphate [endoplasmic reticulum] + KLMA_80037_OG_M1_M8_COP_coated [endoplasmic reticulum] | several | - | - | -
KLMA_80037_OG_M1_M8_COPII_common_ERGLA_Sec12p_Sar1p_Sec23p_Sec24p_Erv29p COPII formation | KLMA_80037_OG_M1_M8_COP_coated [endoplasmic reticulum] => KLMA 80037 OG M1 M8 COP coated [cytoplasm] | several | - | - | -
KLMA_80037_OG_M1_M8_COPII_common_ERGLA_Ypt1p_Uso1p_bug1p_Bet3p_Bet5p_Trs20p_Trs23p_Trs31p_Trs33p COPII fusion | H2O [cytoplasm] + GTP [cytoplasm] + KLMA 80037 OG M1 M8 COP coated [cytoplasm] => H+ [cytoplasm] + phosphate [cytoplasm] + GDP [cytoplasm] + KLMA 80037 OG M1 M8[Golgi] [Golgi] | several | - | - | -
KLMA 80037 OG M1 M9 ERAD misfold sec Kar2p complex | 14 H2O[endoplasmic reticulum] + 14 ATP [endoplasmic reticulum] + KLMA_80037_OG_M1_M9 [endoplasmic reticulum] => 14 H+[endoplasmic reticulum] + 14 phosphate [endoplasmic reticulum] + 14 ADP [endoplasmic reticulum] + KLMA_80037_OG_M1_M9_misf [endoplasmic reticulum] | several | - | - | -
KLMA_80037_OG_M1_M9_ER demanosylation_s_ERAD3A_sec_Mns1p_complex | 5 H2O[endoplasmic reticulum] + KLMA_80037_OG_M1_M9_misf_G1 [endoplasmic reticulum] => 5 D-mannose [endoplasmic reticulum] + KLMA_80037_OG_M1_M9_misf_G2 [endoplasmic reticulum] | several | - | - | -
KLMA_80037_OG_M1_M9_ERNG_FL_NG_Htm1p_Pdi1P complex ER demanosylation | 5 H2O[endoplasmic reticulum] + KLMA_80037_OG_M1_M9_misf_G2 [endoplasmic reticulum] => 5 D-mannose [endoplasmic reticulum] + KLMA_80037_OG_M1_M9_misf_G3 [endoplasmic reticulum] | several | - | - | -
KLMA 80037 OG M1 M9 cycle accumulation sec acc kar2p complex | 140 H2O[endoplasmic reticulum] + 140 ATP [endoplasmic reticulum] + KLMA_80037_OG_M1_M9_misf2 [endoplasmic reticulum] => 140 H+[endoplasmic reticulum] + 140 phosphate [endoplasmic reticulum] + 140 ADP [endoplasmic reticulum] + KLMA_80037_OG_M1_M9_misfolding_acc [endoplasmic reticulum] | several | - | - | -
KLMA 80045 ERAD misfold sec Kar2p complex | 7 H2O[endoplasmic reticulum] + 7 ATP [endoplasmic reticulum] + KLMA_80045 [endoplasmic reticulum] => 7 H+[endoplasmic reticulum] + 7 phosphate [endoplasmic reticulum] + 7 ADP [endoplasmic reticulum] + KLMA_80045_misf [endoplasmic reticulum] | several | - | - | -
KLMA 80045 cycle accumulation sec acc kar2p complex | 70 H2O[endoplasmic reticulum] + 70 ATP [endoplasmic reticulum] + KLMA_80045_misf2 [endoplasmic reticulum] => 70 H+[endoplasmic reticulum] + 70 phosphate [endoplasmic reticulum] + 70 ADP [endoplasmic reticulum] + KLMA_80045_misfolding_acc [endoplasmic reticulum] | several | - | - | -
KLMA_80045_s_COPII_normal_ERGL1A_sec_Sec12p_Sar1p_Sec23p_Sec24p_Erv29p_Bet1p_Bos1p_complex Pre budding complex forming for soluble proteins | H2O[endoplasmic reticulum] + GTP [endoplasmic reticulum] + KLMA_80045 [endoplasmic reticulum] => H+[endoplasmic reticulum] + GDP [endoplasmic reticulum] + phosphate [endoplasmic reticulum] + KLMA_80045_COP_coated [endoplasmic reticulum] | several | - | - | -
KLMA_80045_COPII_common_ERGLA_Sec12p_Sar1p_Sec23p_Sec24p_Erv29p COPII formation | KLMA_80045_COP_coated [endoplasmic reticulum] => KLMA 80045 COP coated [cytoplasm] | several | - | - | -
KLMA_80045_COPII_common_ERGLA_Ypt1p_Uso1p_bug1p_Bet3p_Bet5p_Trs20p_Trs23p_Trs31p_Trs33p COPII fusion | H2O [cytoplasm] + GTP [cytoplasm] + KLMA 80045 COP coated [cytoplasm] => H+ [cytoplasm] + phosphate [cytoplasm] + GDP [cytoplasm] + KLMA_80045[Golgi] [Golgi] | several | - | - | -
KLMA_80049_ERNG_FLI_NG_Cwh41p_complex ER Glycan trimming I | 3 H2O[endoplasmic reticulum] + KLMA_80049_G3M9 [endoplasmic reticulum] => 3 D-glucose[endoplasmic reticulum] + KLMA_80049_G2M9 [endoplasmic reticulum] | several | - | - | -
KLMA_80049_ERNG_FLII_NG_Rot2p_complex ER Glycan trimming II | 3 H2O[endoplasmic reticulum] + KLMA_80049_G2M9 [endoplasmic reticulum] => 3 D-glucose[endoplasmic reticulum] + KLMA_80049_G1M9 [endoplasmic reticulum] | several | - | - | -
KLMA_80049_ERNG_FLIII_NG_Rot2p_complex ER Glycan trimming III | 3 H2O[endoplasmic reticulum] + KLMA_80049_G1M9 [endoplasmic reticulum] => 3 D-glucose[endoplasmic reticulum] + KLMA_80049_M9 [endoplasmic reticulum] | several | - | - | -
KLMA_80049_ERNG_FLIV_NG_Mns1p_complex ER demanosylation I | 3 H2O[endoplasmic reticulum] + KLMA_80049_M9 [endoplasmic reticulum] => 3 D-mannose [endoplasmic reticulum] + KLMA_80049_M8 [endoplasmic reticulum] | several | - | - | -
KLMA_80049_M8_COPII_TransM_ERGL1B_sec_Sec12p_Sar1p_Sec23p_Sec24p_Bet1p_Bos1p_complex Pre budding complex forming for soluble proteins | H2O[endoplasmic reticulum] + GTP [endoplasmic reticulum] + KLMA_80049_M8 [endoplasmic reticulum] => H+[endoplasmic reticulum] + GDP [endoplasmic reticulum] + phosphate [endoplasmic reticulum] + KLMA_80049_M8_COP_coated [endoplasmic reticulum] | several | - | - | -
KLMA_80049_M8_COPII_common_ERGLA_Sec12p_Sar1p_Sec23p_Sec24p_Erv29p COPII formation | KLMA_80049_M8_COP_coated [endoplasmic reticulum] => KLMA 80049 M8 COP coated [cytoplasm] | several | - | - | -
KLMA_80049_M8_COPII_common_ERGLA_Ypt1p_Uso1p_bug1p_Bet3p_Bet5p_Trs20p_Trs23p_Trs31p_Trs33p COPII fusion | H2O [cytoplasm] + GTP [cytoplasm] + KLMA 80049 M8 COP coated [cytoplasm] => H+ [cytoplasm] + phosphate [cytoplasm] + GDP [cytoplasm] + KLMA 80049 M8[Golgi] [Golgi] | several | - | - | -
KLMA 80049 M9 ERAD misfold sec Kar2p complex | 13 H2O[endoplasmic reticulum] + 13 ATP [endoplasmic reticulum] + KLMA_80049_M9 [endoplasmic reticulum] => 13 H+[endoplasmic reticulum] + 13 phosphate [endoplasmic reticulum] + 13 ADP [endoplasmic reticulum] + KLMA_80049_M9_misf [endoplasmic reticulum] | several | - | - | -
KLMA_80049_M9_ER demanosylation_s_ERAD3A_sec_Mns1p_complex | 3 H2O[endoplasmic reticulum] + KLMA_80049_M9_misf_G1 [endoplasmic reticulum] => 3 D-mannose [endoplasmic reticulum] + KLMA_80049_M9_misf_G2 [endoplasmic reticulum] | several | - | - | -
KLMA_80049_M9_ERNG_FL_NG_Htm1p_Pdi1P complex ER demanosylation | 3 H2O[endoplasmic reticulum] + KLMA_80049_M9_misf_G2 [endoplasmic reticulum] => 3 D-mannose [endoplasmic reticulum] + KLMA_80049_M9_misf_G3 [endoplasmic reticulum] | several | - | - | -
KLMA 80049 M9 cycle accumulation sec acc kar2p complex | 130 H2O[endoplasmic reticulum] + 130 ATP [endoplasmic reticulum] + KLMA_80049_M9_misf2 [endoplasmic reticulum] => 130 H+[endoplasmic reticulum] + 130 phosphate [endoplasmic reticulum] + 130 ADP [endoplasmic reticulum] + KLMA_80049_M9_misfolding_acc [endoplasmic reticulum] | several | - | - | -
KLMA 80054 ERAD misfold sec Kar2p complex | 14 H2O[endoplasmic reticulum] + 14 ATP [endoplasmic reticulum] + KLMA_80054 [endoplasmic reticulum] => 14 H+[endoplasmic reticulum] + 14 phosphate [endoplasmic reticulum] + 14 ADP [endoplasmic reticulum] + KLMA_80054_misf [endoplasmic reticulum] | several | - | - | -
KLMA 80054 cycle accumulation sec acc kar2p complex | 140 H2O[endoplasmic reticulum] + 140 ATP [endoplasmic reticulum] + KLMA_80054_misf2 [endoplasmic reticulum] => 140 H+[endoplasmic reticulum] + 140 phosphate [endoplasmic reticulum] + 140 ADP [endoplasmic reticulum] + KLMA_80054_misfolding_acc [endoplasmic reticulum] | several | - | - | -
KLMA_80054_COPII_TransM_ERGL1B_sec_Sec12p_Sar1p_Sec23p_Sec24p_Bet1p_Bos1p_complex Pre budding complex forming for soluble proteins | H2O[endoplasmic reticulum] + GTP [endoplasmic reticulum] + KLMA_80054 [endoplasmic reticulum] => H+[endoplasmic reticulum] + GDP [endoplasmic reticulum] + phosphate [endoplasmic reticulum] + KLMA_80054_COP_coated [endoplasmic reticulum] | several | - | - | -
KLMA_80054_COPII_common_ERGLA_Sec12p_Sar1p_Sec23p_Sec24p_Erv29p COPII formation | KLMA_80054_COP_coated [endoplasmic reticulum] => KLMA 80054 COP coated [cytoplasm] | several | - | - | -
KLMA_80054_COPII_common_ERGLA_Ypt1p_Uso1p_bug1p_Bet3p_Bet5p_Trs20p_Trs23p_Trs31p_Trs33p COPII fusion | H2O [cytoplasm] + GTP [cytoplasm] + KLMA 80054 COP coated [cytoplasm] => H+ [cytoplasm] + phosphate [cytoplasm] + GDP [cytoplasm] + KLMA_80054[Golgi] [Golgi] | several | - | - | -
KLMA_80062_ERNG_FLI_NG_Cwh41p_complex ER Glycan trimming I | H2O[endoplasmic reticulum] + KLMA_80062_G3M9 [endoplasmic reticulum] => D-glucose[endoplasmic reticulum] + KLMA_80062_G2M9 [endoplasmic reticulum] | several | - | - | -
KLMA_80062_ERNG_FLII_NG_Rot2p_complex ER Glycan trimming II | H2O[endoplasmic reticulum] + KLMA_80062_G2M9 [endoplasmic reticulum] => D-glucose[endoplasmic reticulum] + KLMA_80062_G1M9 [endoplasmic reticulum] | several | - | - | -
KLMA_80062_ERNG_FLIII_NG_Rot2p_complex ER Glycan trimming III | H2O[endoplasmic reticulum] + KLMA_80062_G1M9 [endoplasmic reticulum] => D-glucose[endoplasmic reticulum] + KLMA_80062_M9 [endoplasmic reticulum] | several | - | - | -
KLMA_80062_ERNG_FLIV_NG_Mns1p_complex ER demanosylation I | H2O[endoplasmic reticulum] + KLMA_80062_M9 [endoplasmic reticulum] => D-mannose [endoplasmic reticulum] + KLMA_80062_M8 [endoplasmic reticulum] | several | - | - | -
KLMA_80062_M8_COPII_TransM_ERGL1B_sec_Sec12p_Sar1p_Sec23p_Sec24p_Bet1p_Bos1p_complex Pre budding complex forming for soluble proteins | H2O[endoplasmic reticulum] + GTP [endoplasmic reticulum] + KLMA_80062_M8 [endoplasmic reticulum] => H+[endoplasmic reticulum] + GDP [endoplasmic reticulum] + phosphate [endoplasmic reticulum] + KLMA_80062_M8_COP_coated [endoplasmic reticulum] | several | - | - | -
KLMA_80062_M8_COPII_common_ERGLA_Sec12p_Sar1p_Sec23p_Sec24p_Erv29p COPII formation | KLMA_80062_M8_COP_coated [endoplasmic reticulum] => KLMA 80062 M8 COP coated [cytoplasm] | several | - | - | -
KLMA_80062_M8_COPII_common_ERGLA_Ypt1p_Uso1p_bug1p_Bet3p_Bet5p_Trs20p_Trs23p_Trs31p_Trs33p COPII fusion | H2O [cytoplasm] + GTP [cytoplasm] + KLMA 80062 M8 COP coated [cytoplasm] => H+ [cytoplasm] + phosphate [cytoplasm] + GDP [cytoplasm] + KLMA 80062 M8[Golgi] [Golgi] | several | - | - | -
KLMA 80062 M9 ERAD misfold sec Kar2p complex | 19 H2O[endoplasmic reticulum] + 19 ATP [endoplasmic reticulum] + KLMA_80062_M9 [endoplasmic reticulum] => 19 H+[endoplasmic reticulum] + 19 phosphate [endoplasmic reticulum] + 19 ADP [endoplasmic reticulum] + KLMA_80062_M9_misf [endoplasmic reticulum] | several | - | - | -
KLMA_80062_M9_ER demanosylation_s_ERAD3A_sec_Mns1p_complex | H2O[endoplasmic reticulum] + KLMA_80062_M9_misf_G1 [endoplasmic reticulum] => D-mannose [endoplasmic reticulum] + KLMA_80062_M9_misf_G2 [endoplasmic reticulum] | several | - | - | -
KLMA_80062_M9_ERNG_FL_NG_Htm1p_Pdi1P complex ER demanosylation | H2O[endoplasmic reticulum] + KLMA_80062_M9_misf_G2 [endoplasmic reticulum] => D-mannose [endoplasmic reticulum] + KLMA_80062_M9_misf_G3 [endoplasmic reticulum] | several | - | - | -
KLMA 80062 M9 cycle accumulation sec acc kar2p complex | 190 H2O[endoplasmic reticulum] + 190 ATP [endoplasmic reticulum] + KLMA_80062_M9_misf2 [endoplasmic reticulum] => 190 H+[endoplasmic reticulum] + 190 phosphate [endoplasmic reticulum] + 190 ADP [endoplasmic reticulum] + KLMA_80062_M9_misfolding_acc [endoplasmic reticulum] | several | - | - | -
KLMA 80063 OG M1 ERAD misfold sec Kar2p complex | 14 H2O[endoplasmic reticulum] + 14 ATP [endoplasmic reticulum] + KLMA_80063_OG_M1 [endoplasmic reticulum] => 14 H+[endoplasmic reticulum] + 14 phosphate [endoplasmic reticulum] + 14 ADP [endoplasmic reticulum] + KLMA_80063_OG_M1_misf [endoplasmic reticulum] | several | - | - | -
KLMA 80063 OG M1 cycle accumulation sec acc kar2p complex | 140 H2O[endoplasmic reticulum] + 140 ATP [endoplasmic reticulum] + KLMA_80063_OG_M1_misf2 [endoplasmic reticulum] => 140 H+[endoplasmic reticulum] + 140 phosphate [endoplasmic reticulum] + 140 ADP [endoplasmic reticulum] + KLMA_80063_OG_M1_misfolding_acc [endoplasmic reticulum] | several | - | - | -
KLMA_80063_OG_M1_COPII_TransM_ERGL1B_sec_Sec12p_Sar1p_Sec23p_Sec24p_Bet1p_Bos1p_complex Pre budding complex forming for soluble proteins | H2O[endoplasmic reticulum] + GTP [endoplasmic reticulum] + KLMA_80063_OG_M1 [endoplasmic reticulum] => H+[endoplasmic reticulum] + GDP [endoplasmic reticulum] + phosphate [endoplasmic reticulum] + KLMA_80063_OG_M1_COP_coated [endoplasmic reticulum] | several | - | - | -
KLMA_80063_OG_M1_COPII_common_ERGLA_Sec12p_Sar1p_Sec23p_Sec24p_Erv29p COPII formation | KLMA_80063_OG_M1_COP_coated [endoplasmic reticulum] => KLMA 80063 OG M1 COP coated [cytoplasm] | several | - | - | -
KLMA_80063_OG_M1_COPII_common_ERGLA_Ypt1p_Uso1p_bug1p_Bet3p_Bet5p_Trs20p_Trs23p_Trs31p_Trs33p COPII fusion | H2O [cytoplasm] + GTP [cytoplasm] + KLMA 80063 OG M1 COP coated [cytoplasm] => H+ [cytoplasm] + phosphate [cytoplasm] + GDP [cytoplasm] + KLMA 80063 OG M1[Golgi] [Golgi] | several | - | - | -
KLMA_80064_ERNG_FLI_NG_Cwh41p_complex ER Glycan trimming I | H2O[endoplasmic reticulum] + KLMA_80064_G3M9 [endoplasmic reticulum] => D-glucose[endoplasmic reticulum] + KLMA_80064_G2M9 [endoplasmic reticulum] | several | - | - | -
KLMA_80064_ERNG_FLII_NG_Rot2p_complex ER Glycan trimming II | H2O[endoplasmic reticulum] + KLMA_80064_G2M9 [endoplasmic reticulum] => D-glucose[endoplasmic reticulum] + KLMA_80064_G1M9 [endoplasmic reticulum] | several | - | - | -
KLMA_80064_ERNG_FLIII_NG_Rot2p_complex ER Glycan trimming III | H2O[endoplasmic reticulum] + KLMA_80064_G1M9 [endoplasmic reticulum] => D-glucose[endoplasmic reticulum] + KLMA_80064_M9 [endoplasmic reticulum] | several | - | - | -
KLMA_80064_ERNG_FLIV_NG_Mns1p_complex ER demanosylation I | H2O[endoplasmic reticulum] + KLMA_80064_M9 [endoplasmic reticulum] => D-mannose [endoplasmic reticulum] + KLMA_80064_M8 [endoplasmic reticulum] | several | - | - | -
KLMA_80064_M8_COPII_TransM_ERGL1B_sec_Sec12p_Sar1p_Sec23p_Sec24p_Bet1p_Bos1p_complex Pre budding complex forming for soluble proteins | H2O[endoplasmic reticulum] + GTP [endoplasmic reticulum] + KLMA_80064_M8 [endoplasmic reticulum] => H+[endoplasmic reticulum] + GDP [endoplasmic reticulum] + phosphate [endoplasmic reticulum] + KLMA_80064_M8_COP_coated [endoplasmic reticulum] | several | - | - | -
KLMA_80064_M8_COPII_common_ERGLA_Sec12p_Sar1p_Sec23p_Sec24p_Erv29p COPII formation | KLMA_80064_M8_COP_coated [endoplasmic reticulum] => KLMA 80064 M8 COP coated [cytoplasm] | several | - | - | -
KLMA_80064_M8_COPII_common_ERGLA_Ypt1p_Uso1p_bug1p_Bet3p_Bet5p_Trs20p_Trs23p_Trs31p_Trs33p COPII fusion | H2O [cytoplasm] + GTP [cytoplasm] + KLMA 80064 M8 COP coated [cytoplasm] => H+ [cytoplasm] + phosphate [cytoplasm] + GDP [cytoplasm] + KLMA 80064 M8[Golgi] [Golgi] | several | - | - | -
KLMA 80064 M9 ERAD misfold sec Kar2p complex | 19 H2O[endoplasmic reticulum] + 19 ATP [endoplasmic reticulum] + KLMA_80064_M9 [endoplasmic reticulum] => 19 H+[endoplasmic reticulum] + 19 phosphate [endoplasmic reticulum] + 19 ADP [endoplasmic reticulum] + KLMA_80064_M9_misf [endoplasmic reticulum] | several | - | - | -
KLMA_80064_M9_ER demanosylation_s_ERAD3A_sec_Mns1p_complex | H2O[endoplasmic reticulum] + KLMA_80064_M9_misf_G1 [endoplasmic reticulum] => D-mannose [endoplasmic reticulum] + KLMA_80064_M9_misf_G2 [endoplasmic reticulum] | several | - | - | -
KLMA_80064_M9_ERNG_FL_NG_Htm1p_Pdi1P complex ER demanosylation | H2O[endoplasmic reticulum] + KLMA_80064_M9_misf_G2 [endoplasmic reticulum] => D-mannose [endoplasmic reticulum] + KLMA_80064_M9_misf_G3 [endoplasmic reticulum] | several | - | - | -
KLMA 80064 M9 cycle accumulation sec acc kar2p complex | 190 H2O[endoplasmic reticulum] + 190 ATP [endoplasmic reticulum] + KLMA_80064_M9_misf2 [endoplasmic reticulum] => 190 H+[endoplasmic reticulum] + 190 phosphate [endoplasmic reticulum] + 190 ADP [endoplasmic reticulum] + KLMA_80064_M9_misfolding_acc [endoplasmic reticulum] | several | - | - | -
KLMA 80068 ERAD misfold sec Kar2p complex | 8 H2O[endoplasmic reticulum] + 8 ATP [endoplasmic reticulum] + KLMA_80068 [endoplasmic reticulum] => 8 H+[endoplasmic reticulum] + 8 phosphate [endoplasmic reticulum] + 8 ADP [endoplasmic reticulum] + KLMA_80068_misf [endoplasmic reticulum] | several | - | - | -
KLMA 80068 cycle accumulation sec acc kar2p complex | 80 H2O[endoplasmic reticulum] + 80 ATP [endoplasmic reticulum] + KLMA_80068_misf2 [endoplasmic reticulum] => 80 H+[endoplasmic reticulum] + 80 phosphate [endoplasmic reticulum] + 80 ADP [endoplasmic reticulum] + KLMA_80068_misfolding_acc [endoplasmic reticulum] | several | - | - | -
KLMA_60419_GPI_the luminal part of the protein is attached to a GPI anchor via a phosphoethanolaminethe luminal part of the protein is attached to a GPI anchor via a phosphoethanolamine_GPIR_complex | 6-O-2-O-((2-aminoethyl)phosphoryl)-alpha-D-mannosyl-(1-2)-{alpha-D-mannosyl-2-O-((2-aminoethyl)phosphoryl)-(1-2)-alpha-D-mannosyl-(1-6)-2-O-((2-aminoethyl)phosphoryl)-alpha-D-mannosyl-(1-4)-alpha-D-glucosaminyl}-O-acyl-1-phosphatidyl-1D-myo-inositol [endoplasmic reticulum] + KLMA_60419 [endoplasmic reticulum] => H2O[endoplasmic reticulum] + KLMA_60419_GPI_G1 [endoplasmic reticulum] | several | - | - | -
KLMA_60419_GPI_removes the acyl chain from the inositol_Bst1p | KLMA_60419_GPI_G1 [endoplasmic reticulum] => palmitate [endoplasmic reticulum membrane] + KLMA_60419_GPI_G2 [endoplasmic reticulum] | several | - | - | -
KLMA_80068_COPII_TransM_ERGL1B_sec_Sec12p_Sar1p_Sec23p_Sec24p_Bet1p_Bos1p_complex Pre budding complex forming for soluble proteins | H2O[endoplasmic reticulum] + GTP [endoplasmic reticulum] + KLMA_80068 [endoplasmic reticulum] => H+[endoplasmic reticulum] + GDP [endoplasmic reticulum] + phosphate [endoplasmic reticulum] + KLMA_80068_COP_coated [endoplasmic reticulum] | several | - | - | -
KLMA_80068_COPII_common_ERGLA_Sec12p_Sar1p_Sec23p_Sec24p_Erv29p COPII formation | KLMA_80068_COP_coated [endoplasmic reticulum] => KLMA 80068 COP coated [cytoplasm] | several | - | - | -
KLMA_80068_COPII_common_ERGLA_Ypt1p_Uso1p_bug1p_Bet3p_Bet5p_Trs20p_Trs23p_Trs31p_Trs33p COPII fusion | H2O [cytoplasm] + GTP [cytoplasm] + KLMA 80068 COP coated [cytoplasm] => H+ [cytoplasm] + phosphate [cytoplasm] + GDP [cytoplasm] + KLMA_80068[Golgi] [Golgi] | several | - | - | -
KLMA_80071_OG_M1_ERNG_FLI_NG_Cwh41p_complex ER Glycan trimming I | 5 H2O[endoplasmic reticulum] + KLMA_80071_OG_M1_G3M9 [endoplasmic reticulum] => 5 D-glucose[endoplasmic reticulum] + KLMA_80071_OG_M1_G2M9 [endoplasmic reticulum] | several | - | - | -
KLMA_80071_OG_M1_ERNG_FLII_NG_Rot2p_complex ER Glycan trimming II | 5 H2O[endoplasmic reticulum] + KLMA_80071_OG_M1_G2M9 [endoplasmic reticulum] => 5 D-glucose[endoplasmic reticulum] + KLMA_80071_OG_M1_G1M9 [endoplasmic reticulum] | several | - | - | -
KLMA_80071_OG_M1_ERNG_FLIII_NG_Rot2p_complex ER Glycan trimming III | 5 H2O[endoplasmic reticulum] + KLMA_80071_OG_M1_G1M9 [endoplasmic reticulum] => 5 D-glucose[endoplasmic reticulum] + KLMA_80071_OG_M1_M9 [endoplasmic reticulum] | several | - | - | -
KLMA_80071_OG_M1_ERNG_FLIV_NG_Mns1p_complex ER demanosylation I | 5 H2O[endoplasmic reticulum] + KLMA_80071_OG_M1_M9 [endoplasmic reticulum] => 5 D-mannose [endoplasmic reticulum] + KLMA_80071_OG_M1_M8 [endoplasmic reticulum] | several | - | - | -
KLMA_80071_OG_M1_M8_COPII_TransM_ERGL1B_sec_Sec12p_Sar1p_Sec23p_Sec24p_Bet1p_Bos1p_complex Pre budding complex forming for soluble proteins | H2O[endoplasmic reticulum] + GTP [endoplasmic reticulum] + KLMA_80071_OG_M1_M8 [endoplasmic reticulum] => H+[endoplasmic reticulum] + GDP [endoplasmic reticulum] + phosphate [endoplasmic reticulum] + KLMA_80071_OG_M1_M8_COP_coated [endoplasmic reticulum] | several | - | - | -
KLMA_80071_OG_M1_M8_COPII_common_ERGLA_Sec12p_Sar1p_Sec23p_Sec24p_Erv29p COPII formation | KLMA_80071_OG_M1_M8_COP_coated [endoplasmic reticulum] => KLMA 80071 OG M1 M8 COP coated [cytoplasm] | several | - | - | -
KLMA_80071_OG_M1_M8_COPII_common_ERGLA_Ypt1p_Uso1p_bug1p_Bet3p_Bet5p_Trs20p_Trs23p_Trs31p_Trs33p COPII fusion | H2O [cytoplasm] + GTP [cytoplasm] + KLMA 80071 OG M1 M8 COP coated [cytoplasm] => H+ [cytoplasm] + phosphate [cytoplasm] + GDP [cytoplasm] + KLMA 80071 OG M1 M8[Golgi] [Golgi] | several | - | - | -
KLMA 80071 OG M1 M9 ERAD misfold sec Kar2p complex | 15 H2O[endoplasmic reticulum] + 15 ATP [endoplasmic reticulum] + KLMA_80071_OG_M1_M9 [endoplasmic reticulum] => 15 H+[endoplasmic reticulum] + 15 phosphate [endoplasmic reticulum] + 15 ADP [endoplasmic reticulum] + KLMA_80071_OG_M1_M9_misf [endoplasmic reticulum] | several | - | - | -
KLMA_80071_OG_M1_M9_ER demanosylation_s_ERAD3A_sec_Mns1p_complex | 5 H2O[endoplasmic reticulum] + KLMA_80071_OG_M1_M9_misf_G1 [endoplasmic reticulum] => 5 D-mannose [endoplasmic reticulum] + KLMA_80071_OG_M1_M9_misf_G2 [endoplasmic reticulum] | several | - | - | -
KLMA_80071_OG_M1_M9_ERNG_FL_NG_Htm1p_Pdi1P complex ER demanosylation | 5 H2O[endoplasmic reticulum] + KLMA_80071_OG_M1_M9_misf_G2 [endoplasmic reticulum] => 5 D-mannose [endoplasmic reticulum] + KLMA_80071_OG_M1_M9_misf_G3 [endoplasmic reticulum] | several | - | - | -
KLMA 80071 OG M1 M9 cycle accumulation sec acc kar2p complex | 150 H2O[endoplasmic reticulum] + 150 ATP [endoplasmic reticulum] + KLMA_80071_OG_M1_M9_misf2 [endoplasmic reticulum] => 150 H+[endoplasmic reticulum] + 150 phosphate [endoplasmic reticulum] + 150 ADP [endoplasmic reticulum] + KLMA_80071_OG_M1_M9_misfolding_acc [endoplasmic reticulum] | several | - | - | -
KLMA_80074_ERNG_FLI_NG_Cwh41p_complex ER Glycan trimming I | 3 H2O[endoplasmic reticulum] + KLMA_80074_G3M9 [endoplasmic reticulum] => 3 D-glucose[endoplasmic reticulum] + KLMA_80074_G2M9 [endoplasmic reticulum] | several | - | - | -
KLMA_80074_ERNG_FLII_NG_Rot2p_complex ER Glycan trimming II | 3 H2O[endoplasmic reticulum] + KLMA_80074_G2M9 [endoplasmic reticulum] => 3 D-glucose[endoplasmic reticulum] + KLMA_80074_G1M9 [endoplasmic reticulum] | several | - | - | -
KLMA_80074_ERNG_FLIII_NG_Rot2p_complex ER Glycan trimming III | 3 H2O[endoplasmic reticulum] + KLMA_80074_G1M9 [endoplasmic reticulum] => 3 D-glucose[endoplasmic reticulum] + KLMA_80074_M9 [endoplasmic reticulum] | several | - | - | -
KLMA_80074_ERNG_FLIV_NG_Mns1p_complex ER demanosylation I | 3 H2O[endoplasmic reticulum] + KLMA_80074_M9 [endoplasmic reticulum] => 3 D-mannose [endoplasmic reticulum] + KLMA_80074_M8 [endoplasmic reticulum] | several | - | - | -
KLMA_80074_M8_COPII_TransM_ERGL1B_sec_Sec12p_Sar1p_Sec23p_Sec24p_Bet1p_Bos1p_complex Pre budding complex forming for soluble proteins | H2O[endoplasmic reticulum] + GTP [endoplasmic reticulum] + KLMA_80074_M8 [endoplasmic reticulum] => H+[endoplasmic reticulum] + GDP [endoplasmic reticulum] + phosphate [endoplasmic reticulum] + KLMA_80074_M8_COP_coated [endoplasmic reticulum] | several | - | - | -
KLMA_80074_M8_COPII_common_ERGLA_Sec12p_Sar1p_Sec23p_Sec24p_Erv29p COPII formation | KLMA_80074_M8_COP_coated [endoplasmic reticulum] => KLMA 80074 M8 COP coated [cytoplasm] | several | - | - | -
KLMA_80074_M8_COPII_common_ERGLA_Ypt1p_Uso1p_bug1p_Bet3p_Bet5p_Trs20p_Trs23p_Trs31p_Trs33p COPII fusion | H2O [cytoplasm] + GTP [cytoplasm] + KLMA 80074 M8 COP coated [cytoplasm] => H+ [cytoplasm] + phosphate [cytoplasm] + GDP [cytoplasm] + KLMA 80074 M8[Golgi] [Golgi] | several | - | - | -
KLMA 80074 M9 ERAD misfold sec Kar2p complex | 13 H2O[endoplasmic reticulum] + 13 ATP [endoplasmic reticulum] + KLMA_80074_M9 [endoplasmic reticulum] => 13 H+[endoplasmic reticulum] + 13 phosphate [endoplasmic reticulum] + 13 ADP [endoplasmic reticulum] + KLMA_80074_M9_misf [endoplasmic reticulum] | several | - | - | -
KLMA_80074_M9_ER demanosylation_s_ERAD3A_sec_Mns1p_complex | 3 H2O[endoplasmic reticulum] + KLMA_80074_M9_misf_G1 [endoplasmic reticulum] => 3 D-mannose [endoplasmic reticulum] + KLMA_80074_M9_misf_G2 [endoplasmic reticulum] | several | - | - | -
KLMA_80074_M9_ERNG_FL_NG_Htm1p_Pdi1P complex ER demanosylation | 3 H2O[endoplasmic reticulum] + KLMA_80074_M9_misf_G2 [endoplasmic reticulum] => 3 D-mannose [endoplasmic reticulum] + KLMA_80074_M9_misf_G3 [endoplasmic reticulum] | several | - | - | -
KLMA 80074 M9 cycle accumulation sec acc kar2p complex | 130 H2O[endoplasmic reticulum] + 130 ATP [endoplasmic reticulum] + KLMA_80074_M9_misf2 [endoplasmic reticulum] => 130 H+[endoplasmic reticulum] + 130 phosphate [endoplasmic reticulum] + 130 ADP [endoplasmic reticulum] + KLMA_80074_M9_misfolding_acc [endoplasmic reticulum] | several | - | - | -
KLMA 80101 ERAD misfold sec Kar2p complex | 14 H2O[endoplasmic reticulum] + 14 ATP [endoplasmic reticulum] + KLMA_80101 [endoplasmic reticulum] => 14 H+[endoplasmic reticulum] + 14 phosphate [endoplasmic reticulum] + 14 ADP [endoplasmic reticulum] + KLMA_80101_misf [endoplasmic reticulum] | several | - | - | -
KLMA 80101 cycle accumulation sec acc kar2p complex | 140 H2O[endoplasmic reticulum] + 140 ATP [endoplasmic reticulum] + KLMA_80101_misf2 [endoplasmic reticulum] => 140 H+[endoplasmic reticulum] + 140 phosphate [endoplasmic reticulum] + 140 ADP [endoplasmic reticulum] + KLMA_80101_misfolding_acc [endoplasmic reticulum] | several | - | - | -
KLMA_80101_COPII_TransM_ERGL1B_sec_Sec12p_Sar1p_Sec23p_Sec24p_Bet1p_Bos1p_complex Pre budding complex forming for soluble proteins | H2O[endoplasmic reticulum] + GTP [endoplasmic reticulum] + KLMA_80101 [endoplasmic reticulum] => H+[endoplasmic reticulum] + GDP [endoplasmic reticulum] + phosphate [endoplasmic reticulum] + KLMA_80101_COP_coated [endoplasmic reticulum] | several | - | - | -
KLMA_80101_COPII_common_ERGLA_Sec12p_Sar1p_Sec23p_Sec24p_Erv29p COPII formation | KLMA_80101_COP_coated [endoplasmic reticulum] => KLMA 80101 COP coated [cytoplasm] | several | - | - | -
KLMA_80101_COPII_common_ERGLA_Ypt1p_Uso1p_bug1p_Bet3p_Bet5p_Trs20p_Trs23p_Trs31p_Trs33p COPII fusion | H2O [cytoplasm] + GTP [cytoplasm] + KLMA 80101 COP coated [cytoplasm] => H+ [cytoplasm] + phosphate [cytoplasm] + GDP [cytoplasm] + KLMA_80101[Golgi] [Golgi] | several | - | - | -
KLMA_80106_ERNG_FLI_NG_Cwh41p_complex ER Glycan trimming I | 2 H2O[endoplasmic reticulum] + KLMA_80106_G3M9 [endoplasmic reticulum] => 2 D-glucose[endoplasmic reticulum] + KLMA_80106_G2M9 [endoplasmic reticulum] | several | - | - | -
KLMA_80106_ERNG_FLII_NG_Rot2p_complex ER Glycan trimming II | 2 H2O[endoplasmic reticulum] + KLMA_80106_G2M9 [endoplasmic reticulum] => 2 D-glucose[endoplasmic reticulum] + KLMA_80106_G1M9 [endoplasmic reticulum] | several | - | - | -
KLMA_80106_ERNG_FLIII_NG_Rot2p_complex ER Glycan trimming III | 2 H2O[endoplasmic reticulum] + KLMA_80106_G1M9 [endoplasmic reticulum] => 2 D-glucose[endoplasmic reticulum] + KLMA_80106_M9 [endoplasmic reticulum] | several | - | - | -
KLMA_80106_ERNG_FLIV_NG_Mns1p_complex ER demanosylation I | 2 H2O[endoplasmic reticulum] + KLMA_80106_M9 [endoplasmic reticulum] => 2 D-mannose [endoplasmic reticulum] + KLMA_80106_M8 [endoplasmic reticulum] | several | - | - | -
KLMA_80106_M8_COPII_TransM_ERGL1B_sec_Sec12p_Sar1p_Sec23p_Sec24p_Bet1p_Bos1p_complex Pre budding complex forming for soluble proteins | H2O[endoplasmic reticulum] + GTP [endoplasmic reticulum] + KLMA_80106_M8 [endoplasmic reticulum] => H+[endoplasmic reticulum] + GDP [endoplasmic reticulum] + phosphate [endoplasmic reticulum] + KLMA_80106_M8_COP_coated [endoplasmic reticulum] | several | - | - | -
KLMA_80106_M8_COPII_common_ERGLA_Sec12p_Sar1p_Sec23p_Sec24p_Erv29p COPII formation | KLMA_80106_M8_COP_coated [endoplasmic reticulum] => KLMA 80106 M8 COP coated [cytoplasm] | several | - | - | -
KLMA_80106_M8_COPII_common_ERGLA_Ypt1p_Uso1p_bug1p_Bet3p_Bet5p_Trs20p_Trs23p_Trs31p_Trs33p COPII fusion | H2O [cytoplasm] + GTP [cytoplasm] + KLMA 80106 M8 COP coated [cytoplasm] => H+ [cytoplasm] + phosphate [cytoplasm] + GDP [cytoplasm] + KLMA 80106 M8[Golgi] [Golgi] | several | - | - | -
KLMA 80106 M9 ERAD misfold sec Kar2p complex | 7 H2O[endoplasmic reticulum] + 7 ATP [endoplasmic reticulum] + KLMA_80106_M9 [endoplasmic reticulum] => 7 H+[endoplasmic reticulum] + 7 phosphate [endoplasmic reticulum] + 7 ADP [endoplasmic reticulum] + KLMA_80106_M9_misf [endoplasmic reticulum] | several | - | - | -
KLMA_80106_M9_ER demanosylation_s_ERAD3A_sec_Mns1p_complex | 2 H2O[endoplasmic reticulum] + KLMA_80106_M9_misf_G1 [endoplasmic reticulum] => 2 D-mannose [endoplasmic reticulum] + KLMA_80106_M9_misf_G2 [endoplasmic reticulum] | several | - | - | -

Subsystem: Transport